# Nucleotide metabolism - Alteromonas stellipolaris LMG 21856
KEGG pathway asp01232
Organism: Alteromonas stellipolaris LMG 21856 (Prokaryotes > Bacteria > other Gammaproteobacteria > Alteromonas)
Projected from a reference pathway through KEGG orthologs, so not all of it need apply to this organism.
Class: Pathway map

## Deoxyribonucleotide biosynthesis, ADP/GDP/CDP/UDP => dATP/dGTP/dCTP/dUTP (module M00053, complete in this genome)
1. ADP => dADP. dADP + Thioredoxin disulfide + H2O <=> Thioredoxin + ADP (R02017, EC 1.17.4.1). Catalysed by ribonucleoside-diphosphate reductase alpha chain: AOR13_1614; ribonucleoside-diphosphate reductase beta chain: AOR13_1615.
2. dADP <=> dATP. ATP + dADP <=> ADP + dATP (R01137, EC 2.7.4.6). Catalysed by nucleoside-diphosphate kinase: AOR13_784.
3. New starting compound: GDP => dGDP. dGDP + Thioredoxin disulfide + H2O <=> GDP + Thioredoxin (R02019, EC 1.17.4.1). Catalysed by ribonucleoside-diphosphate reductase alpha chain: AOR13_1614; ribonucleoside-diphosphate reductase beta chain: AOR13_1615.
4. dGDP <=> dGTP. ATP + dGDP <=> ADP + dGTP (R01857, EC 2.7.4.6). Catalysed by nucleoside-diphosphate kinase: AOR13_784.
5. New starting compound: CDP => dCDP. dCDP + Thioredoxin disulfide + H2O <=> Thioredoxin + CDP (R02024, EC 1.17.4.1). Catalysed by ribonucleoside-diphosphate reductase alpha chain: AOR13_1614; ribonucleoside-diphosphate reductase beta chain: AOR13_1615.
6. dCDP <=> dCTP. ATP + dCDP <=> ADP + dCTP (R02326, EC 2.7.4.6). Catalysed by nucleoside-diphosphate kinase: AOR13_784.
7. New starting compound: UDP <=> dUDP. dUDP + Thioredoxin disulfide + H2O <=> Thioredoxin + UDP (R02018, EC 1.17.4.1). Catalysed by ribonucleoside-diphosphate reductase alpha chain: AOR13_1614; ribonucleoside-diphosphate reductase beta chain: AOR13_1615.
8. dUDP <=> dUTP. ATP + dUDP <=> ADP + dUTP (R02331, EC 2.7.4.6). Catalysed by nucleoside-diphosphate kinase: AOR13_784.

## Pyrimidine ribonucleotide biosynthesis, UMP => UDP/UTP,CDP/CTP (module M00052, complete in this genome)
1. UMP <=> UDP. ATP + UMP <=> ADP + UDP (R00158, EC 2.7.4.22). Catalysed by uridylate kinase: AOR13_2545.
2. UDP <=> UTP. ATP + UDP <=> ADP + UTP (R00156, EC 2.7.4.6). Catalysed by nucleoside-diphosphate kinase: AOR13_784.
3. UTP => CTP. ATP + UTP + Ammonia <=> ADP + Orthophosphate + CTP (R00571, EC 6.3.4.2). Catalysed by CTP synthase: AOR13_2602. Alternatively: ATP + UTP + L-Glutamine + H2O <=> ADP + Orthophosphate + CTP + L-Glutamate (R00573, EC 6.3.4.2). Catalysed by CTP synthase: AOR13_2602.
4. CTP <=> CDP. ATP + CDP <=> ADP + CTP (R00570, EC 2.7.4.6). Catalysed by nucleoside-diphosphate kinase: AOR13_784.

## Adenine ribonucleotide degradation, AMP => Urate (module M00958, complete in this genome)
1. AMP => IMP. Reaction R00181. No gene is listed for this step.
2. IMP => Inosine. IMP + H2O <=> Inosine + Orthophosphate (R01126, EC 3.1.3.5, 3.1.3.-). Catalysed by 5'/3'-nucleotidase: AOR13_2958; GMP/IMP 5'-nucleotidase: AOR13_3644.
3. From the substrate of step 1: AMP => Adenosine. AMP + H2O <=> Adenosine + Orthophosphate (R00183, EC 3.1.3.5). Catalysed by 5'/3'-nucleotidase: AOR13_2958.
4. Adenosine => Inosine. Adenosine + H2O <=> Inosine + Ammonia (R01560, EC 3.5.4.4). Catalysed by adenosine deaminase: AOR13_1987; purine-nucleoside/S-methyl-5'-thioadenosine phosphorylase / adenosine deaminase: AOR13_896.
5. Inosine <=> Hypoxanthine. Inosine + Orthophosphate <=> Hypoxanthine + alpha-D-Ribose 1-phosphate (R01863, EC 2.4.2.1). Catalysed by purine-nucleoside/S-methyl-5'-thioadenosine phosphorylase / adenosine deaminase: AOR13_896; purine/pyrimidine-nucleoside phosphorylase: AOR13_1803.
6. Hypoxanthine => Xanthine. Hypoxanthine + NAD+ + H2O <=> Xanthine + NADH + H+ (R01768, EC 1.17.1.4). Catalysed by xanthine dehydrogenase YagR molybdenum-binding subunit: AOR13_1046; xanthine dehydrogenase YagS FAD-binding subunit: AOR13_1045; xanthine dehydrogenase small subunit: AOR13_2000; xanthine dehydrogenase large subunit: AOR13_2001; xanthine dehydrogenase YagT iron-sulfur-binding subunit: AOR13_1044.
7. Xanthine => Urate. Xanthine + NAD+ + H2O <=> Urate + NADH + H+ (R02103, EC 1.17.1.4). Catalysed by xanthine dehydrogenase YagR molybdenum-binding subunit: AOR13_1046; xanthine dehydrogenase YagS FAD-binding subunit: AOR13_1045; xanthine dehydrogenase small subunit: AOR13_2000; xanthine dehydrogenase large subunit: AOR13_2001; xanthine dehydrogenase YagT iron-sulfur-binding subunit: AOR13_1044.

## Adenine ribonucleotide biosynthesis, IMP => ADP,ATP (module M00049, complete in this genome)
1. IMP => N6-(1,2-Dicarboxyethyl)-AMP. GTP + IMP + L-Aspartate <=> GDP + Orthophosphate + N6-(1,2-Dicarboxyethyl)-AMP (R01135, EC 6.3.4.4). Catalysed by adenylosuccinate synthase: AOR13_3023.
2. N6-(1,2-Dicarboxyethyl)-AMP => AMP. N6-(1,2-Dicarboxyethyl)-AMP <=> Fumarate + AMP (R01083, EC 4.3.2.2). Catalysed by adenylosuccinate lyase: AOR13_1797.
3. AMP <=> ADP. ATP + AMP <=> 2 ADP (R00127, EC 2.7.4.3). Catalysed by adenylate kinase: AOR13_924.
4. ADP <=> ATP. ATP + NDP <=> ADP + Nucleoside triphosphate (R00331, EC 2.7.4.6). Catalysed by nucleoside-diphosphate kinase: AOR13_784.

## Guanine ribonucleotide degradation, GMP => Urate (module M00959, complete in this genome)
1. GMP => Guanosine. GMP + H2O <=> Guanosine + Orthophosphate (R01227, EC 3.1.3.5, 3.1.3.-). Catalysed by 5'/3'-nucleotidase: AOR13_2958; GMP/IMP 5'-nucleotidase: AOR13_3644.
2. Guanosine <=> Guanine. Guanosine + Orthophosphate <=> Guanine + alpha-D-Ribose 1-phosphate (R02147, EC 2.4.2.1). Catalysed by purine-nucleoside/S-methyl-5'-thioadenosine phosphorylase / adenosine deaminase: AOR13_896; purine/pyrimidine-nucleoside phosphorylase: AOR13_1803.
3. Guanine => Xanthine. Guanine + H2O <=> Xanthine + Ammonia (R01676, EC 3.5.4.3). Catalysed by guanine deaminase: AOR13_2005.
4. Xanthine => Urate. Reaction R02103 (AOR13_1046, AOR13_1045, AOR13_2000, AOR13_2001, AOR13_1044), as in step 7 of module M00958.

## Pyrimidine deoxyribonucleotide biosynthesis, UDP => dTTP (module M00938, partly present)
1. UDP <=> dUDP. Reaction R02018 (AOR13_1614, AOR13_1615), as in step 7 of module M00053.
2. dUDP <=> dUTP. Reaction R02331 (AOR13_784), as in step 8 of module M00053.
3. dUTP => dUMP. Reaction R02100. No gene is listed for this step.
4. dUMP => dTMP. dUMP + 5,10-Methylenetetrahydrofolate <=> Dihydrofolate + dTMP (R02101, EC 2.1.1.45). Catalysed by thymidylate synthase: AOR13_2939.
5. dTMP => dTDP. ATP + dTMP <=> ADP + dTDP (R02094, EC 2.7.4.9). Catalysed by dTMP kinase: AOR13_1848.
6. dTDP <=> dTTP. ATP + dTDP <=> ADP + dTTP (R02093, EC 2.7.4.6). Catalysed by nucleoside-diphosphate kinase: AOR13_784.

## Guanine ribonucleotide biosynthesis, IMP => GDP,GTP (module M00050, partly present)
1. IMP => Xanthosine 5'-phosphate. Reaction R01130. No gene is listed for this step.
2. Xanthosine 5'-phosphate => GMP. ATP + Xanthosine 5'-phosphate + Ammonia <=> AMP + Diphosphate + GMP (R01230, EC 6.3.5.2). Catalysed by GMP synthase (glutamine-hydrolysing): AOR13_794. Alternatively: ATP + Xanthosine 5'-phosphate + L-Glutamine + H2O <=> AMP + Diphosphate + GMP + L-Glutamate (R01231, EC 6.3.5.2). Catalysed by GMP synthase (glutamine-hydrolysing): AOR13_794.
3. GMP <=> GDP. ATP + GMP <=> ADP + GDP (R00332, EC 2.7.4.8). Catalysed by guanylate kinase: AOR13_3354.
4. GDP <=> GTP. ATP + GDP <=> ADP + GTP (R00330, EC 2.7.4.6). Catalysed by nucleoside-diphosphate kinase: AOR13_784.

## Further reactions
- AMP => Adenine. AMP + H2O <=> Adenine + D-Ribose 5-phosphate (R00182, EC 3.2.2.4). Catalysed by pyrimidine/purine-5'-nucleotide nucleosidase: AOR13_2568.
- Adenine <=> AMP. AMP + Diphosphate <=> Adenine + 5-Phospho-alpha-D-ribose 1-diphosphate (R00190, EC 2.4.2.7). Catalysed by adenine phosphoribosyltransferase: AOR13_915.
- Adenine => Hypoxanthine. Adenine + H2O <=> Hypoxanthine + Ammonia (R01244, EC 3.5.4.2). Catalysed by adenine deaminase: AOR13_1874, AOR13_1995.
- dGTP => Deoxyguanosine. dGTP + H2O <=> Deoxyguanosine + Triphosphate (R01856, EC 3.1.5.1). Catalysed by dGTPase: AOR13_1719.
- dGMP => Deoxyguanosine. dGMP + H2O <=> Deoxyguanosine + Orthophosphate (R01968, EC 3.1.3.5, 3.1.3.89). Catalysed by 5'/3'-nucleotidase: AOR13_2958; 5'-deoxynucleotidase: AOR13_1182, AOR13_1718.
- dGMP <=> dGDP. ATP + dGMP <=> ADP + dGDP (R02090, EC 2.7.4.8). Catalysed by guanylate kinase: AOR13_3354.
- CMP => Cytosine. CMP + H2O <=> Cytosine + D-Ribose 5-phosphate (R00510, EC 3.2.2.10). Catalysed by pyrimidine/purine-5'-nucleotide nucleosidase: AOR13_2568.
- Uracil => UMP. UMP + Diphosphate <=> Uracil + 5-Phospho-alpha-D-ribose 1-diphosphate (R00966, EC 2.4.2.9). Catalysed by uracil phosphoribosyltransferase: AOR13_697.
- UMP => Uridine. UMP + H2O <=> Uridine + Orthophosphate (R00963, EC 3.1.3.5). Catalysed by 5'/3'-nucleotidase: AOR13_2958.
- Uridine => UMP. ATP + Uridine <=> ADP + UMP (R00964, EC 2.7.1.48). Catalysed by uridine kinase: AOR13_39.
- UMP => Uracil. UMP + H2O <=> Uracil + D-Ribose 5-phosphate (R12955, EC 3.2.2.10). Catalysed by pyrimidine/purine-5'-nucleotide nucleosidase: AOR13_2568.
- Uridine => UMP. GTP + Uridine <=> GDP + UMP (R00968, EC 2.7.1.48). Catalysed by uridine kinase: AOR13_39.
- Uridine <=> Uracil. Uridine + Orthophosphate <=> Uracil + alpha-D-Ribose 1-phosphate (R01876, EC 2.4.2.2). Catalysed by purine/pyrimidine-nucleoside phosphorylase: AOR13_1803.
- CMP => Cytidine. CMP + H2O <=> Cytidine + Orthophosphate (R00511, EC 3.1.3.5). Catalysed by 5'/3'-nucleotidase: AOR13_2958.
- Cytidine => CMP. ATP + Cytidine <=> ADP + CMP (R00513, EC 2.7.1.48). Catalysed by uridine kinase: AOR13_39.
- CMP <=> CDP. ATP + CMP <=> ADP + CDP (R00512, EC 2.7.4.25). Catalysed by CMP/dCMP kinase: AOR13_1609.
- Cytidine => CMP. GTP + Cytidine <=> GDP + CMP (R00517, EC 2.7.1.48). Catalysed by uridine kinase: AOR13_39.
- Cytidine => Uridine. Cytidine + H2O <=> Uridine + Ammonia (R01878, EC 3.5.4.5). Catalysed by cytidine deaminase: AOR13_1380.
- Cytidine <=> Cytosine. Cytidine + Orthophosphate <=> Cytosine + alpha-D-Ribose 1-phosphate (R02296, EC 2.4.2.2). Catalysed by purine/pyrimidine-nucleoside phosphorylase: AOR13_1803.
- dUMP => dUDP. ATP + dUMP <=> ADP + dUDP (R02098, EC 2.7.4.9). Catalysed by dTMP kinase: AOR13_1848.
- dUMP => Deoxyuridine. dUMP + H2O <=> Deoxyuridine + Orthophosphate (R02102, EC 3.1.3.5, 3.1.3.89). Catalysed by 5'/3'-nucleotidase: AOR13_2958; 5'-deoxynucleotidase: AOR13_1182, AOR13_1718.
- Deoxyuridine => dUMP. ATP + Deoxyuridine <=> ADP + dUMP (R02099, EC 2.7.1.21). Catalysed by thymidine kinase: AOR13_701.
- dCMP => Deoxycytidine. dCMP + H2O <=> Deoxycytidine + Orthophosphate (R01664, EC 3.1.3.5, 3.1.3.89). Catalysed by 5'/3'-nucleotidase: AOR13_2958; 5'-deoxynucleotidase: AOR13_1182, AOR13_1718.
- Deoxycytidine => dCMP. ATP + Deoxycytidine <=> ADP + dCMP (R01666, EC 2.7.1.74). Catalysed by deoxyadenosine/deoxycytidine kinase: AOR13_348.
- dCMP <=> dCDP. ATP + dCMP <=> ADP + dCDP (R01665, EC 2.7.4.25). Catalysed by CMP/dCMP kinase: AOR13_1609.
- Deoxycytidine => Deoxyuridine. Deoxycytidine + H2O <=> Deoxyuridine + Ammonia (R02485, EC 3.5.4.5). Catalysed by cytidine deaminase: AOR13_1380.
- dCTP => dUTP. dCTP + H2O <=> dUTP + Ammonia (R02325, EC 3.5.4.13). Catalysed by dCTP deaminase: AOR13_1066.
- dTMP => Thymidine. dTMP + H2O <=> Thymidine + Orthophosphate (R01569, EC 3.1.3.5, 3.1.3.89). Catalysed by 5'/3'-nucleotidase: AOR13_2958; 5'-deoxynucleotidase: AOR13_1182, AOR13_1718.
- Thymidine => dTMP. ATP + Thymidine <=> ADP + dTMP (R01567, EC 2.7.1.21). Catalysed by thymidine kinase: AOR13_701.
- dTMP => Thymine. dTMP + H2O <=> Thymine + 2-Deoxy-D-ribose 1-phosphate (R12956, EC 3.2.2.10). Catalysed by pyrimidine/purine-5'-nucleotide nucleosidase: AOR13_2568.
- Thymidine <=> Thymine. Thymidine + Orthophosphate <=> Thymine + 2-Deoxy-D-ribose 1-phosphate (R01570, EC 2.4.2.2). Catalysed by purine/pyrimidine-nucleoside phosphorylase: AOR13_1803.
- dTTP => dTMP. dTTP + H2O <=> dTMP + Diphosphate (R11323, EC 3.6.1.9, 3.6.1.-). Catalysed by nucleoside triphosphate diphosphatase: AOR13_2757; nucleoside triphosphate pyrophosphatase: AOR13_3227.
- Adenosine <=> Adenine. Adenosine + Orthophosphate <=> Adenine + alpha-D-Ribose 1-phosphate (R01561, EC 2.4.2.1). Catalysed by purine-nucleoside/S-methyl-5'-thioadenosine phosphorylase / adenosine deaminase: AOR13_896; purine/pyrimidine-nucleoside phosphorylase: AOR13_1803.
- Xanthosine 5'-phosphate => Xanthosine. Xanthosine 5'-phosphate + H2O <=> Xanthosine + Orthophosphate (R02719, EC 3.1.3.5). Catalysed by 5'/3'-nucleotidase: AOR13_2958.
- Xanthosine <=> Xanthine. Xanthosine + Orthophosphate <=> Xanthine + alpha-D-Ribose 1-phosphate (R02297, EC 2.4.2.1). Catalysed by purine/pyrimidine-nucleoside phosphorylase: AOR13_1803.
- ATP => AMP. ATP + H2O <=> AMP + Diphosphate (R00087, EC 3.6.1.9). Catalysed by nucleoside triphosphate diphosphatase: AOR13_2757.
- GTP => GMP. GTP + H2O <=> GMP + Diphosphate (R00426, EC 3.6.1.9). Catalysed by nucleoside triphosphate diphosphatase: AOR13_2757.
- UTP => UMP. UTP + H2O <=> UMP + Diphosphate (R00662, EC 3.6.1.9, 3.6.1.-). Catalysed by nucleoside triphosphate diphosphatase: AOR13_2757; nucleoside triphosphate pyrophosphatase: AOR13_3227; UTP pyrophosphatase: AOR13_528.
- CTP => CMP. CTP + H2O <=> CMP + Diphosphate (R00515, EC 3.6.1.9, 3.6.1.-). Catalysed by nucleoside triphosphate diphosphatase: AOR13_2757; nucleoside triphosphate pyrophosphatase: AOR13_3227.
- XTP => Xanthosine 5'-phosphate. XTP + H2O <=> Xanthosine 5'-phosphate + Diphosphate (R02720, EC 3.6.1.66). Catalysed by XTP/dITP diphosphohydrolase: AOR13_2617.
- dIDP <=> dITP. ATP + dIDP <=> ADP + dITP (R03530, EC 2.7.4.6). Catalysed by nucleoside-diphosphate kinase: AOR13_784.
- dITP => 2'-Deoxyinosine 5'-phosphate. dITP + H2O <=> 2'-Deoxyinosine 5'-phosphate + Diphosphate (R03531, EC 3.6.1.66). Catalysed by XTP/dITP diphosphohydrolase: AOR13_2617.
- 2'-Deoxyinosine 5'-phosphate => Deoxyinosine. 2'-Deoxyinosine 5'-phosphate + H2O <=> Deoxyinosine + Orthophosphate (R12958, EC 3.1.3.5, 3.1.3.89). Catalysed by 5'/3'-nucleotidase: AOR13_2958; 5'-deoxynucleotidase: AOR13_1182, AOR13_1718.
- XTP => XDP. XTP + H2O <=> XDP + Orthophosphate (R12589, EC 3.6.1.73). Catalysed by inosine/xanthosine triphosphatase: AOR13_3645.
- ITP => IDP. ITP + H2O <=> IDP + Orthophosphate (R00719, EC 3.6.1.73). Catalysed by inosine/xanthosine triphosphatase: AOR13_3645.
- IDP <=> ITP. ATP + IDP <=> ADP + ITP (R00722, EC 2.7.4.6). Catalysed by nucleoside-diphosphate kinase: AOR13_784.
- dAMP <=> dADP. ATP + dAMP <=> ADP + dADP (R01547, EC 2.7.4.3). Catalysed by adenylate kinase: AOR13_924.
- dAMP => Deoxyadenosine. dAMP + H2O <=> Deoxyadenosine + Orthophosphate (R02088, EC 3.1.3.5, 3.1.3.89). Catalysed by 5'/3'-nucleotidase: AOR13_2958; 5'-deoxynucleotidase: AOR13_1182, AOR13_1718.
- Deoxyadenosine => dAMP. ATP + Deoxyadenosine <=> ADP + dAMP (R02089, EC 2.7.1.76). Catalysed by deoxyadenosine/deoxycytidine kinase: AOR13_348.
- Deoxyadenosine => Deoxyinosine. Deoxyadenosine + H2O <=> Deoxyinosine + Ammonia (R02556, EC 3.5.4.4). Catalysed by adenosine deaminase: AOR13_1987.

## Modules complete in this genome
- Adenine ribonucleotide biosynthesis, IMP => ADP,ATP (M00049)
- Pyrimidine ribonucleotide biosynthesis, UMP => UDP/UTP,CDP/CTP (M00052)
- Deoxyribonucleotide biosynthesis, ADP/GDP/CDP/UDP => dATP/dGTP/dCTP/dUTP (M00053)
- Guanine ribonucleotide degradation, GMP => Urate (M00959)
- Adenine ribonucleotide degradation, AMP => Urate (M00958)
